Glycerolipid metabolism in Lacticaseibacillus rhamnosus
Subsystem of Lactobacillus rhamnosus strain 906_LRHA (Tjmoutinho/Lactobacillus), a genome-scale metabolic model of Lacticaseibacillus rhamnosus. It holds 3 reactions and 5 genes.
The model file names no subsystems; reactions are grouped by the subsystem or pathway that their identifiers have in BiGG, VMH, KEGG or MetaCyc, so a group may be only a fragment of its pathway.

reaction | equation | compartment | EC | gene rule | PMID
rxn00762_c: glycerol:NAD+ 2-oxidoreductase | NAD + Glycerol <-> NADH + H+ + Glycerone | cytosol | 1.1.1.6 | 47715__SBML_DOTrSBML_DOT__peg_._175 or 47715__SBML_DOTrSBML_DOT__peg_._175 | -
rxn00615_c: ATP:glycerol 3-phosphotransferase | ATP + Glycerol <-> ADP + H+ + Glycerol-3-phosphate | cytosol | 2.7.1.30 | 47715__SBML_DOTrSBML_DOT__peg_._399 or 47715__SBML_DOTrSBML_DOT__peg_._913 | -
rxn00763_c: Glycerol:NAD+ oxidoreductase | NAD + Glycerol <-> NADH + H+ + D-Glyceraldehyde | cytosol | 1.1.1.-, 1.1.1.1, 1.1.1.21 | 47715__SBML_DOTrSBML_DOT__peg_._2742 or 47715__SBML_DOTrSBML_DOT__peg_._996 | -

Genes: 47715__SBML_DOTrSBML_DOT__peg_._175, 47715__SBML_DOTrSBML_DOT__peg_._399, 47715__SBML_DOTrSBML_DOT__peg_._913, 47715__SBML_DOTrSBML_DOT__peg_._2742, 47715__SBML_DOTrSBML_DOT__peg_._996